Bifidobacterium_34 (cgj-tang/MAMBO_MCMC_run): Vitamin B6 metabolism
Organism: an organism or community that the file does not name
8 reactions and 6 genes.
The model file names no subsystems; reactions are grouped by the subsystem or pathway that their identifiers have in BiGG, VMH, KEGG or MetaCyc, so a group may be only a fragment of its pathway.

1. ATP:pyridoxal 5'-phosphotransferase (rxn00124_c0), EC 2.7.1.35
   ATP + Pyridoxal ⇌ ADP + Pyridoxal phosphate  (cytosol_0)
   Genes: kb|g.1296.peg.1459

2. ATP:pyridoxal 5'-phosphotransferase (rxn01807_c0), EC 2.7.1.35
   ATP + PM ⇌ ADP + Pyridoxamine phosphate  (cytosol_0)
   Genes: kb|g.1296.peg.1459

3. ATP:pyridoxal 5'-phosphotransferase (rxn01396_c0), EC 2.7.1.-, 2.7.1.35
   ATP + Pyridoxol ⇌ ADP + Pyridoxine phosphate  (cytosol_0)
   Genes: kb|g.1296.peg.1459

4. O-Phospho-4-hydroxy-L-threonine phospho-lyase (adding water) (rxn03446_c0), EC 4.2.3.1
   H2O + 4-(Phosphonooxy)-threonine → Phosphate + H+ + 4-Hydroxy-L-threonine  (cytosol_0)
   Genes: kb|g.1296.peg.650

5. rxn05144 (rxn05144_c0)
   L-Glutamine + Glyceraldehyde3-phosphate + D-Ribulose5-phosphate → 3 H2O + Phosphate + Pyridoxal phosphate + L-Glutamate + 2 H+  (cytosol_0)
   Genes: (kb|g.1296.peg.37) or (kb|g.1296.peg.267)

6. O-Phospho-4-hydroxy-L-threonine:2-oxoglutarate aminotransferase (rxn03445_c0), EC 2.6.1.52
   2-Oxoglutarate + 4-(Phosphonooxy)-threonine ⇌ L-Glutamate + 2-Oxo-3-hydroxy-4-phosphobutanoate  (cytosol_0)
   Genes: kb|g.1296.peg.1314

7. D-erythrose 4-phosphate:NAD+ oxidoreductase (rxn01331_c0), EC 1.2.1.72
   H2O + NAD + D-Erythrose4-phosphate → NADH + 2 H+ + 4-Phosphoerythronate  (cytosol_0)
   Genes: kb|g.1296.peg.72

8. rxn05116 (rxn05116_c0)
   H+ + 2-Amino-3-oxo-4-phosphonooxybutyrate → CO2 + 3-Amino-2-oxopropyl phosphate  (cytosol_0)
   Genes: unknown gene

Genes: kb|g.1296.peg.1459, kb|g.1296.peg.650, kb|g.1296.peg.37, kb|g.1296.peg.267, kb|g.1296.peg.72, kb|g.1296.peg.1314